One subsystem of CHCC6086 (Chrats-Melkonian/mi_cheese), a genome-scale metabolic model of an organism or community that the file does not name: 23 reactions and 20 genes.
The model file names no subsystems; reactions are grouped by the subsystem or pathway that their identifiers have in BiGG, VMH, KEGG or MetaCyc, so a group may be only a fragment of its pathway.

reaction | equation | compartment | EC | gene rule | PMID
Cadmium (+2) transport in via permease (no H+) | Cadmium [periplasm] -> Cadmium [cytosol] | several | - | - | -
Chloride transport out via proton antiport (2:1) (periplasm) | H+ [cytosol] + 2 Chloride [periplasm] -> 2 Chloride [cytosol] + H+ [periplasm] | several | - | CHCC6086_ID_11_46 or CHCC6086_ID_19_63 | -
Cuprous Oxidase (Cu+1) | 4 Cu+ + 4 H+ + O2 -> 4 Cu2+ + 2 H2O | periplasm | 1.16.3 | CHCC6086_ID_7_11 | -
Iron (II) transport via ABC system (periplasm) | ATP [cytosol] + H2O [cytosol] + Fe2+ [periplasm] -> ADP [cytosol] + Fe2+ [cytosol] + H+ [cytosol] + Phosphate [cytosol] | several | - | CHCC6086_ID_2_84 | -
Fe-enterobactin transport via ABC system (periplasm) | ATP [cytosol] + H2O [cytosol] + Fe-enterobactin [periplasm] -> ADP [cytosol] + Fe-enterobactin [cytosol] + H+ [cytosol] + Phosphate [cytosol] | several | 3.6.3.34 | CHCC6086_ID_15_53 | -
Fe-enterobactin reduction (Fe(III)-unloading) | 2 Fe-enterobactin + Reduced riboflavin -> 2 Enterochelin + 2 Fe2+ + 2 H+ + Riboflavin | cytosol | - | - | -
Enterochelin transport (secretion periplasm) | Enterochelin [periplasm] + H+ [periplasm] -> H+ [cytosol] + Enterochelin [extracellular space] | several | - | - | -
Ferroxidase | 4 Fe2+ + 4 H+ + O2 -> 4 Fe3+ + 2 H2O | periplasm | 1.16.3.1 | CHCC6086_ID_7_11 | -
Magnesium (Mg+2) ABC transporter (ubtake, periplasm) | ATP [cytosol] + H2O [cytosol] + Magnesium [periplasm] -> ADP [cytosol] + H+ [cytosol] + Magnesium [cytosol] + Phosphate [cytosol] | several | 3.6.3.2 | CHCC6086_ID_11_251 or CHCC6086_ID_19_107 | -
Manganese Mn2 transport via ABC system periplasm | ATP [cytosol] + H2O [cytosol] + Mn2+ [periplasm] -> ADP [cytosol] + H+ [cytosol] + Mn2+ [cytosol] + Phosphate [cytosol] | several | 3.6.3.35 | CHCC6086_ID_17_22 or CHCC6086_ID_25_100 | -
Ammonia reversible transport (periplasm) | Ammonium [periplasm] <-> Ammonium [cytosol] | several | - | CHCC6086_ID_19_134 (can also be spontaneous) | -
Nickel transport via ABC system (uptake, periplasm) | ATP [cytosol] + H2O [cytosol] + Nickel [periplasm] -> ADP [cytosol] + H+ [cytosol] + Nickel [cytosol] + Phosphate [cytosol] | several | 3.6.3.24 | CHCC6086_ID_11_251 | -
O2 transport via diffusion (periplasm) | O2 [periplasm] <-> O2 [cytosol] | several | - | none (spontaneous) | -
Phosphate transport via ABC system (uptake, periplasm) | ATP [cytosol] + H2O [cytosol] + Phosphate [periplasm] -> ADP [cytosol] + H+ [cytosol] + 2 Phosphate [cytosol] | several | 3.6.3.27 | CHCC6086_ID_19_11 or CHCC6086_ID_19_12 | -
Salmochelin S4 Fe III transport via ABC system periplasm | ATP [cytosol] + H2O [cytosol] + Salmochelin-S4-Fe-III [periplasm] -> ADP [cytosol] + H+ [cytosol] + Phosphate [cytosol] + Salmochelin-S4-Fe-III [cytosol] | several | - | CHCC6086_ID_15_53 or CHCC6086_ID_1_227 | -
Salmochelin S4 Fe III reduction Fe III unloading | Reduced riboflavin + 2 Salmochelin-S4-Fe-III -> 2 Fe2+ + 2 H+ + Riboflavin + 2 Salmochelin-S4 | cytosol | - | - | -
Salmochelin S4 transport secretion periplasm | H+ [periplasm] + Salmochelin-S4 [periplasm] -> H+ [cytosol] + Salmochelin-S4 [extracellular space] | several | - | - | -
Thiosulfate transport via ABC system (periplasm) | ATP [cytosol] + H2O [cytosol] + Thiosulfate [periplasm] -> ADP [cytosol] + H+ [cytosol] + Phosphate [cytosol] + Thiosulfate [cytosol] | several | 3.6.3.25 | CHCC6086_ID_32_8 or CHCC6086_ID_43_5 | -
Zinc (Zn+2) transport via ABC system (periplasm) | ATP [cytosol] + H2O [cytosol] + Zinc [periplasm] -> ADP [cytosol] + H+ [cytosol] + Phosphate [cytosol] + Zinc [cytosol] | several | 3.6.3.5 | CHCC6086_ID_11_7 or CHCC6086_ID_25_100 or CHCC6086_ID_2_264 | -
Cobalt (Co+2) ABC transporter (periplasm) | ATP [cytosol] + Co2+ [cytosol] + H2O [cytosol] -> ADP [cytosol] + H+ [cytosol] + Phosphate [cytosol] + Co2+ [periplasm] | several | - | CHCC6086_ID_2_240 | -
Cobalt II transport via ABC system periplasm I | ATP [cytosol] + H2O [cytosol] + Co2+ [periplasm] -> ADP [cytosol] + Co2+ [cytosol] + H+ [cytosol] + Phosphate [cytosol] | several | - | - | -
Potassium transport in via proton symport (periplasm) | H+ [periplasm] + Potassium [periplasm] -> H+ [cytosol] + Potassium [cytosol] | several | - | CHCC6086_ID_37_12 or CHCC6086_ID_6_147 | -
Potassium transport out via proton antiport (periplasm) | Potassium [cytosol] + H+ [periplasm] -> H+ [cytosol] + Potassium [periplasm] | several | - | - | -

Subsystem: Inorganic Ion Transport and Metabolism